One subsystem of iMM904 (lolmomarchal/BMI_206_project), a genome-scale metabolic model of Saccharomyces cerevisiae S288C: 16 reactions.

- 6-O-phosphonato-D-glucono-1,5-lactone(2-) [cytosol] ⇌ 6-O-phosphonato-D-glucono-1,5-lactone(2-) [endoplasmic reticulum]. 6 phospho D glucono 1 5 lactone endoplasmic reticular transport via diffusion, no gene assigned.
- Ceramide 1 Sphinganinen C240 [cytosol] ⇌ Ceramide 1 Sphinganinen C240 [endoplasmic reticulum]. ceramide 1 C24 endoplasmic reticular transport, no gene assigned.
- Ceramide 1 Sphinganinen C260 [cytosol] ⇌ Ceramide 1 Sphinganinen C260 [endoplasmic reticulum]. ceramide 1 C26 endoplasmic reticular transport, no gene assigned.
- Ceramide 2 Phytosphingosinen C240 [cytosol] ⇌ Ceramide 2 Phytosphingosinen C240 [endoplasmic reticulum]. ceramide 2 C24 endoplasmic reticular transport, no gene assigned.
- Ceramide 2 Phytosphingosinen C260 [cytosol] ⇌ Ceramide 2 Phytosphingosinen C260 [endoplasmic reticulum]. ceramide 2 C26 endoplasmic reticular transport, no gene assigned.
- Dolichol phosphate [cytosol] + hydron [cytosol] ⇌ Dolichol phosphate [endoplasmic reticulum] + hydron [endoplasmic reticulum]. dolichol phosphate endoplasmic reticular transport via proton symport, no gene assigned.
- ergosterol [endoplasmic reticulum] ⇌ ergosterol [cytosol]. ergosterol endoplasmic reticular transport, no gene assigned.
- ergosta-5,7,22,24(28)-tetraen-3beta-ol [cytosol] ⇌ ergosta-5,7,22,24(28)-tetraen-3beta-ol [endoplasmic reticulum]. Ergosta 5 6 22 24 28 tetraen 3beta ol endoplamic reticular transport, no gene assigned.
- D-glucopyranose 6-phosphate(2-) [cytosol] ⇌ D-glucopyranose 6-phosphate(2-) [endoplasmic reticulum]. glucose 6 phosphate endoplasmic reticular transport via diffusion, no gene assigned.
- H2O [cytosol] ⇌ H2O [endoplasmic reticulum]. H2O endoplasmic reticulum transport, no gene assigned.
- Mannan [cytosol] ⇌ Mannan [endoplasmic reticulum]. mannan endoplasmic reticulum transport via diffusion, no gene assigned.
- dioxygen [cytosol] ⇌ dioxygen [endoplasmic reticulum]. O2 transport endoplasmic reticulum, no gene assigned.
- Phytosphingosine 1 phosphate [cytosol] → Phytosphingosine 1 phosphate [endoplasmic reticulum]. phytosphinganine 1 phosphate endoplasmic reticular transport, no gene assigned.
- sphinganine 1-phosphate(1-) [cytosol] → sphinganine 1-phosphate(1-) [endoplasmic reticulum]. sphinganine 1 phosphate endoplasmic reticular transport, no gene assigned.
- (S)-2,3-epoxysqualene [endoplasmic reticulum] ⇌ (S)-2,3-epoxysqualene [cytosol]. Squalene 2 3 epoxide endoplamic reticular transport, no gene assigned.
- squalene [cytosol] ⇌ squalene [endoplasmic reticulum]. squalene endoplamic reticular transport, no gene assigned.

Subsystem: Transport  Endoplasmic Reticular